# Cardiolipin Biosynthesis CL(i-12:0/i-19:0/i-21:0/a-17:0)[rac] (SMP0525033)

Organism: Mus musculus
Category: Metabolite Pathway / Metabolic

## Reactions among these elements
1. Dihydroxyacetone phosphate + NADH => Glycerol 3-phosphate + NAD; catalysed by Glycerol-3-phosphate dehydrogenase [NAD(+)], cytoplasmic (Gpd1)
2. Isododecanoyl-CoA + Glycerol 3-phosphate => Coenzyme A + LysoPA(i-12:0/0:0); catalysed by Glycerol-3-phosphate acyltransferase
3. LysoPA(i-12:0/0:0) + Isononadecanoyl-CoA => PA(i-12:0/i-19:0) + Coenzyme A; catalysed by 1-Acyl-sn-glycerol-3-phosphate acyltransferase epsilon
4. Cytidine triphosphate + PA(i-12:0/i-19:0) => Pyrophosphate + CDP-DG(i-12:0/i-19:0); catalysed by Phosphatidate cytidylyltransferase 2
5. CDP-DG(i-12:0/i-19:0) + Glycerol 3-phosphate => PGP(i-12:0/i-19:0) + Cytidine monophosphate; catalysed by CDP-diacylglycerol--glycerol-3-phosphate 3-phosphatidyltransferase, mitochondrial

## Proteins
Glycerol-3-phosphate dehydrogenase [NAD(+)], cytoplasmic (Gpd1, P13707); Glycerol-3-phosphate dehydrogenase [NAD(+)], cytoplasmic (Gpd1, Q5DTS5); 1-Acyl-sn-glycerol-3-phosphate acyltransferase epsilon (Agpat5, Q9D1E8); 1-acyl-sn-glycerol-3-phosphate acyltransferase epsilon (Agpat5, Q8CGN6); Phosphatidate cytidylyltransferase 2 (Cds2, Q99L43); Phosphatidate cytidylyltransferase 2 (Cds2, Q6NSU1); CDP-diacylglycerol--glycerol-3-phosphate 3-phosphatidyltransferase, mitochondrial (Pgs1, Q8BHF7); CDP-diacylglycerol--glycerol-3-phosphate 3-phosphatidyltransferase, mitochondrial (Pgs1, Q8R4R7); Phosphatidylglycerophosphatase and protein-tyrosine phosphatase 1 (Ptpmt1, Q66GT5); Phosphatidylglycerophosphatase and protein-tyrosine phosphatase 1 (Ptpmt1, Q9D622); Glycerol-3-phosphate acyltransferase; Cardiolipin synthase

## Genes in the diagram
Gpam, Crls1

## Metabolites
CDP-DG(i-12:0/i-19:0); CDP-DG(i-21:0/a-17:0); Coenzyme A; Cytidine monophosphate; Cytidine triphosphate; Dihydroxyacetone phosphate; Glycerol 3-phosphate; Hydrogen Ion; Isododecanoyl-CoA; Isononadecanoyl-CoA; LysoPA(i-12:0/0:0); NAD; NADH; PA(i-12:0/i-19:0); PG(16:0/16:0); PGP(i-12:0/i-19:0); Phosphate; Pyrophosphate; Water

## Summary
Cardiolipin (CL) is an important component of the inner mitochondrial membrane where it constitutes about 20% of the total lipid composition. It is essential for the optimal function of numerous enzymes that are involved in mitochondrial energy metabolism (Wikipedia). Cardiolipin biosynthesis occurs mainly in the mitochondria, but there also exists an alternative synthesis route for CDP-diacylglycerol that takes place in the endoplasmic reticulum. This second route may supplement this pathway. All membrane-localized enzymes are coloured dark green in the image. First, dihydroxyacetone phosphate (or glycerone phosphate) from glycolysis is used by the cytosolic enzyme glycerol-3-phosphate dehydrogenase [NAD(+)] to synthesize sn-glycerol 3-phosphate. Second, the mitochondrial outer membrane enzyme glycerol-3-phosphate acyltransferase esterifies an acyl-group to the sn-1 position of sn-glycerol 3-phosphate to form 1-acyl-sn-glycerol 3-phosphate (lysophosphatidic acid or LPA). Third, the enzyme 1-acyl-sn-glycerol-3-phosphate acyltransferase converts LPA into phosphatidic acid (PA or 1,2-diacyl-sn-glycerol 3-phosphate) by esterifying an acyl-group to the sn-2 position of the glycerol backbone. PA is then transferred to the inner mitochondrial membrane to continue cardiolipin synthesis. Fourth, magnesium-dependent phosphatidate cytidylyltransferase catalyzes the conversion of PA into CDP-diacylglycerol. Fifth, CDP-diacylglycerol--glycerol-3-phosphate 3-phosphatidyltransferase synthesizes phosphatidylglycerophosphate (PGP). Sixth, phosphatidylglycerophosphatase and protein-tyrosine phosphatase dephosphorylates PGP to form phosphatidylglycerol (PG). Last, cardiolipin synthase catalyzes the synthesis of cardiolipin by transferring a phosphatidyl group from a second CDP-diacylglycerol to PG. It requires a divalent metal cation cofactor.

## References
PMID 3027100, PMID 3755721, PMID 3015943, PMID 1721057, PMID 16682971, PMID 16141072